Histidine metabolism in Propionibacterium acnes ATCC 11828
Subsystem of Path2Models BMID000000142458, a genome-scale metabolic model of Propionibacterium acnes ATCC 11828. It holds 14 reactions and 14 genes.
The model assigns no subsystems; reactions are grouped by the KEGG pathway of their KEGG reaction, so a group may be only a fragment of its pathway. Arrows are two-way because the pipeline did not curate directions.

1. 4-imidazolone-5-propanoate amidohydrolase (MNXR55662_i), EC 3.5.2.7
   H(+) + H2O + 4-Imidazolone-5-propanoate ⇌ H(+) + N-formimidoyl-L-glutamate(1-)  (intracellular)
   Genes: TIIST44_03585

2. 4,5-Dihydro-4-oxo-5-imidazolepropanoate hydro-lyase (MNXR56038_i), EC 4.2.1.49
   H(+) + 4-Imidazolone-5-propanoate ⇌ H(+) + H2O + trans-urocanate  (intracellular)
   Genes: TIIST44_03570

3. L-histidine ammonia-lyase (urocanate-forming) (MNXR2963_i), EC 4.3.1.3
   NH4(+) + trans-urocanate ⇌ L-histidine zwitterion  (intracellular)
   Genes: TIIST44_03595

4. L-histidinal:NAD+ oxidoreductase (MNXR59227_i), EC 1.1.1.23
   H2O + L-histidinal + NAD(+) ⇌ 2 H(+) + NADH(2-) + L-histidine zwitterion  (intracellular)
   Genes: TIIST44_08875

5. L-Histidinol:NAD+ oxidoreductase (MNXR58251_i), EC 1.1.1.23
   H(+) + NADH(2-) + L-histidinal ⇌ L-histidinol(1+) + NAD(+)  (intracellular)
   Genes: TIIST44_08875

6. L-Histidinol-phosphate phosphohydrolase (MNXR2969_i), EC 3.1.3.15
   L-histidinol(1+) + phosphate ⇌ L-histidinol phosphate(1-) + H2O  (intracellular)
   Genes: TIIST44_08260

7. 5-Amino-2-oxopentanoate:2-oxoglutarate aminotransferase (MNXR31722_i), EC 2.6.1.9
   3-(imidazol-4-yl)-2-oxopropyl phosphate(2-) + L-glutamate ⇌ L-histidinol phosphate(1-) + 2-oxoglutarate  (intracellular)
   Genes: TIIST44_08870

8. N-Methylhistamine:oxygen oxidoreductase (deaminating) (copper-containing) (MNXR3522_i), EC 1.4.3.4
   H2O + N(tele)-methylhistaminium + dioxygen ⇌ NH4(+) + hydrogen peroxide + 1-methylimidazole-4-acetaldehyde  (intracellular)
   Genes: TIIST44_05945

9. 1-(5-phospho-D-ribosyl)-ATP:diphosphate phospho-alpha-D-ribosyl-transferase (MNXR55088_i), EC 2.4.2.17
   ATP + 5-phosphoribosyl diphosphate ⇌ diphosphate(3-) + 1-(5-phospho-D-ribosyl)-ATP  (intracellular)
   Genes: TIIST44_00065

10. Phosphoribosyl-ATP pyrophosphohydrolase (MNXR4426_i), EC 3.6.1.31
   H(+) + diphosphate(3-) + 1-(5-phosphoribosyl)-5'-AMP ⇌ 1-(5-phospho-D-ribosyl)-ATP + H2O  (intracellular)
   Genes: TIIST44_00070

11. D-erythro-1-(Imidazol-4-yl)glycerol 3-phosphate hydro-lyase (MNXR3090_i), EC 4.2.1.19
   3-(imidazol-4-yl)-2-oxopropyl phosphate(2-) + H2O ⇌ D-erythro-1-(imidazol-4-yl)glycerol 3-phosphate(2-)  (intracellular)
   Genes: TIIST44_08865

12. R04558 (MNXR31741_i), EC 2.4.2.-, 4.1.3.-
   H(+) + D-erythro-1-(imidazol-4-yl)glycerol 3-phosphate(2-) + 5-amino-1-(5-phospho-D-ribosyl)imidazole-4-carboxamide(2-) + L-glutamate ⇌ 5-[(5-phospho-1-deoxy-D-ribulos-1-ylimino)methylamino]-1-(5-phospho-D-ribosyl)imidazole-4-carboxamide + L-glutamine zwitterion  (intracellular)
   Genes: TIIST44_07655 or TIIST44_08860

13. N-(5'-Phospho-D-ribosylformimino)-5-amino-1- (5''-phospho-D-ribosyl)-4-imidazolecarboxamide ketol-isomerase (MNXR4439_i), EC 5.3.1.16
   1-(5-phospho-D-ribosyl)-5-[(5-phospho-D-ribosylamino)methylideneamino]imidazole-4-carboxamide(4-) ⇌ 5-[(5-phospho-1-deoxy-D-ribulos-1-ylimino)methylamino]-1-(5-phospho-D-ribosyl)imidazole-4-carboxamide  (intracellular)
   Genes: TIIST44_08855

14. 1-(5-phospho-D-ribosyl)-AMP 1,6-hydrolase (MNXR4424_i), EC 3.5.4.19
   1-(5-phospho-D-ribosyl)-5-[(5-phospho-D-ribosylamino)methylideneamino]imidazole-4-carboxamide(4-) ⇌ 1-(5-phosphoribosyl)-5'-AMP + H2O  (intracellular)
   Genes: TIIST44_09010